AGORA 1.03 Mycobacterium avium subsp. avium ATCC 25291: Ubiquinone and other terpenoid-quinone biosynthesis
Organism: Mycobacterium avium subsp. avium ATCC 25291
18 reactions and 13 genes.

- chorismate => 4-hydroxybenzoate + pyruvate in the cytosol. Chorismate pyruvate lyase (EC 4.1.3.40), no gene assigned.
- 4-hydroxybenzoate + all-trans-Octaprenyl diphosphate => 3-Octaprenyl-4-hydroxybenzoate + Diphosphate in the cytosol. Hydroxybenzoate octaprenyltransferase (EC 2.5.1.39), no gene assigned.
- 3-Octaprenyl-4-hydroxybenzoate + proton => 2-Octaprenylphenol + carbon dioxide in the cytosol. Octaprenyl-hydroxybenzoate decarboxylase (EC 4.1.1.98), encoded by 553481.3.peg.2242.
- 2-Octaprenylphenol + 2 ATP + 3 Water + Nicotinamide adenine dinucleotide => 2-Octaprenyl-6-hydroxyphenol + 2 ADP + 3 proton + Nicotinamide adenine dinucleotide - reduced + 2 hydrogenphosphate in the cytosol. 2-Octaprenylphenol hydroxylase (anaerobic), no gene assigned.
- 2-Octaprenyl-6-hydroxyphenol + S-Adenosyl-L-methionine => 2-Octaprenyl-6-methoxyphenol + S-Adenosyl-L-homocysteine + proton in the cytosol. 2-octaprenyl-6-hydroxyphenol methylase (EC 2.1.1.222), encoded by 553481.3.peg.1018.
- 2-Octaprenyl-6-methoxyphenol + 2 ATP + 3 Water + Nicotinamide adenine dinucleotide => 2-Octaprenyl-6-methoxy-1,4-benzoquinol + 2 ADP + 3 proton + Nicotinamide adenine dinucleotide - reduced + 2 hydrogenphosphate in the cytosol. 2-octaprenyl-6-methoxyphenol hydroxylase (anaerobic), no gene assigned.
- 2-Octaprenyl-6-methoxy-1,4-benzoquinol + S-Adenosyl-L-methionine => 2-Octaprenyl-3-methyl-6-methoxy- 1,4-benzoquinol + S-Adenosyl-L-homocysteine + proton in the cytosol. 2-Octaprenyl-6-methoxy-benzoquinol methylase (EC 2.1.1.201), no gene assigned.
- 2-Octaprenyl-3-methyl-6-methoxy- 1,4-benzoquinol + 2 ATP + 3 Water + Nicotinamide adenine dinucleotide => 2-Octaprenyl-3-methyl-5-hydroxy-6-methoxy-1,4-benzoquinol + 2 ADP + 3 proton + Nicotinamide adenine dinucleotide - reduced + 2 hydrogenphosphate in the cytosol. 2-Octaprenyl-3-methyl-6-methoxy-1,4-benzoquinol hydroxylase (anaerobic), no gene assigned.
- 2-Octaprenyl-3-methyl-5-hydroxy-6-methoxy-1,4-benzoquinol + S-Adenosyl-L-methionine => S-Adenosyl-L-homocysteine + proton + Ubiquinol-8 in the cytosol. 3-Dimethylubiquinonol 3-methyltransferase (EC 2.1.1.64), encoded by 553481.3.peg.1018.
- 2-Demethylmenaquinone 8 + S-Adenosyl-L-methionine <=> S-Adenosyl-L-homocysteine + proton + Menaquinone 8 in the cytosol. S-adenosylmethione:2-demthylmenaquinone methyltransferase (menaquinone 8), encoded by unknown gene.
- chorismate <=> Isochorismate in the cytosol. isochorismate synthase (EC 5.4.4.2), encoded by 553481.3.peg.3560.
- 2-Oxoglutarate + proton + Isochorismate => 2-Succinyl-5-enolpyruvyl-6-hydroxy-3-cyclohexene-1-carboxylate + carbon dioxide in the cytosol. 2-succinyl-5-enolpyruvyl-6-hydroxy-3-cyclohexene-1-carboxylic-acid synthase, encoded by 553481.3.peg.3979 or 553481.3.peg.3980.
- 2-Succinyl-5-enolpyruvyl-6-hydroxy-3-cyclohexene-1-carboxylate => 2-Succinyl-6-hydroxy-2,4-cyclohexadiene-1-carboxylate + pyruvate in the cytosol. 2-succinyl-6-hydroxy-2,4-cyclohexadiene-1-carboxylate synthase (EC 4.2.99.20), encoded by 553481.3.peg.3982.
- 2-Succinyl-6-hydroxy-2,4-cyclohexadiene-1-carboxylate => Water + o-Succinylbenzoate in the cytosol. O-succinylbenzoate-CoA synthase (EC 4.2.1.113), encoded by 553481.3.peg.3983.
- ATP + Coenzyme A + o-Succinylbenzoate => AMP + Diphosphate + O-Succinylbenzoyl-CoA in the cytosol. o-succinylbenzoate-CoA ligase (EC 6.2.1.26), encoded by 553481.3.peg.3995.
- proton + O-Succinylbenzoyl-CoA => 1,4-Dihydroxy-2-naphthoyl-CoA + Water in the cytosol. 1,4-dihydroxy-2-naphthoyl-CoA synthase, encoded by 553481.3.peg.2939.
- O-Succinylbenzoyl-CoA => Coenzyme A + 1,4-Dihydroxy-2-naphthoate in the cytosol. naphthoate synthase (EC 4.1.3.36), encoded by g.2261.peg.2294 or (g.2261.peg.758 or g.2261.peg.2111).
- 1,4-Dihydroxy-2-naphthoate + all-trans-Octaprenyl diphosphate => 2-Demethylmenaquinone 8 + carbon dioxide + proton + Diphosphate in the cytosol. 1,4-dihydroxy-2-naphthoate octaprenyltransferase, encoded by 553481.3.peg.4002.

Genes: 553481.3.peg.4002, 553481.3.peg.2939, 553481.3.peg.1018, 553481.3.peg.3560, g.2261.peg.2294, g.2261.peg.758, g.2261.peg.2111, 553481.3.peg.2242, 553481.3.peg.3979, 553481.3.peg.3980, 553481.3.peg.3982, 553481.3.peg.3995, 553481.3.peg.3983